Vitamin B6 metabolism in Prevotella loescheii DSM 19665 = JCM 12249 = ATCC 15930
Subsystem of AGORA 1.03 Prevotella loescheii DSM 19665 = JCM 12249 = ATCC 15930, a genome-scale metabolic model of Prevotella loescheii DSM 19665 = JCM 12249 = ATCC 15930. It holds 7 reactions and 7 genes.

1. Erythrose 4-phosphate dehydrogenase (E4PD), EC 1.2.1.72
   D-Erythrose 4-phosphate + H2O + NAD+ <=> 4-Phospho-D-erythronate + 2 H+ + NADH  (cytosol)
   Genes: 1122985.3.peg.2534

2. Erythronate 4-phosphate (4per) dehydrogenase (PERD), EC 1.1.1.290
   4-Phospho-D-erythronate + NAD+ <=> H+ + NADH + 2-Oxo-3-hydroxy-4-phosphobutanoate  (cytosol)
   Genes: 1122985.3.peg.1098 or 1122985.3.peg.983

3. O-Phospho-4-hydroxy-L-threonine:2-oxoglutarate aminotransferase (OHPBAT), EC 2.6.1.52
   L-glutamate(1-) + 2-Oxo-3-hydroxy-4-phosphobutanoate <=> 2-Oxoglutarate + O-Phospho-4-hydroxy-L-threonine  (cytosol)
   Genes: 1122985.3.peg.2494

4. 4-Hydroxy-L-threonine synthase (4HTHRS), EC 4.2.3, 4.2.3.1
   H2O + O-Phospho-4-hydroxy-L-threonine => 4-Hydroxy-L-threonine + phosphate  (cytosol)
   Genes: g.29664.CDS.2653

5. NAD-dependent threonine 4-phosphate dehydrogenase (PHTHRDH)
   NAD+ + O-Phospho-4-hydroxy-L-threonine <=> 2-Amino-3-oxo-4-phosphonooxybutyrate + H+ + NADH  (cytosol)
   Genes: g.29664.CDS.2672 or g.29664.CDS.2672

6. 4-hydroxythreonine-4-phosphate dehydrogenase (AMOPBHL)
   2-Amino-3-oxo-4-phosphonooxybutyrate + H+ => 3-Amino-2-oxopropyl phosphate + CO2  (cytosol)
   Genes: g.29664.CDS.2672

7. Pyridoxine biosynthesis glutamine amidotransferase (PLPS)
   Glyceraldehyde 3-phosphate + L-glutamine + D-ribulose 5-phosphate(2-) => L-glutamate(1-) + 3 H2O + H+ + phosphate + Pyridoxal 5-phosphate  (cytosol)
   Genes: 1122985.3.peg.852

Genes: g.29664.CDS.2653, g.29664.CDS.2672, 1122985.3.peg.2534, 1122985.3.peg.2494, 1122985.3.peg.1098, 1122985.3.peg.983, 1122985.3.peg.852